Cardiolipin Biosynthesis CL(14:0/i-14:0/18:2(9Z,11Z)/22:0) (SMP0203038, PW204731)

Organism: Homo sapiens
Category: Metabolite Pathway / Metabolic

Description
Cardiolipin (CL) is an important component of the inner mitochondrial membrane where it constitutes about 20% of the total lipid composition. It is essential for the optimal function of numerous enzymes that are involved in mitochondrial energy metabolism (Wikipedia). Cardiolipin biosynthesis occurs mainly in the mitochondria, but there also exists an alternative synthesis route for CDP-diacylglycerol that takes place in the endoplasmic reticulum. This second route may supplement this pathway. All membrane-localized enzymes are coloured dark green in the image. First, dihydroxyacetone phosphate (or glycerone phosphate) from glycolysis is used by the cytosolic enzyme glycerol-3-phosphate dehydrogenase [NAD(+)] to synthesize sn-glycerol 3-phosphate. Second, the mitochondrial outer membrane enzyme glycerol-3-phosphate acyltransferase esterifies an acyl-group to the sn-1 position of sn-glycerol 3-phosphate to form 1-acyl-sn-glycerol 3-phosphate (lysophosphatidic acid or LPA). Third, the enzyme 1-acyl-sn-glycerol-3-phosphate acyltransferase converts LPA into phosphatidic acid (PA or 1,2-diacyl-sn-glycerol 3-phosphate) by esterifying an acyl-group to the sn-2 position of the glycerol backbone. PA is then transferred to the inner mitochondrial membrane to continue cardiolipin synthesis. Fourth, magnesium-dependent phosphatidate cytidylyltransferase catalyzes the conversion of PA into CDP-diacylglycerol. Fifth, CDP-diacylglycerol--glycerol-3-phosphate 3-phosphatidyltransferase synthesizes phosphatidylglycerophosphate (PGP). Sixth, phosphatidylglycerophosphatase and protein-tyrosine phosphatase dephosphorylates PGP to form phosphatidylglycerol (PG). Last, cardiolipin synthase catalyzes the synthesis of cardiolipin by transferring a phosphatidyl group from a second CDP-diacylglycerol to PG. It requires a divalent metal cation cofactor.

References
PMID 16678169, PMID 21173190, PMID 22409430, PMID 16460752, PMID 24549054, PMID 7772607, PMID 14702039, PMID 17974005